Pyrimidine synthesis in Kluyvera ascorbata ATCC 33433
Subsystem of AGORA 1.03 Kluyvera ascorbata ATCC 33433, a genome-scale metabolic model of Kluyvera ascorbata ATCC 33433. It holds 24 reactions and 20 genes.

1. Carbamoyl-Phosphate Synthase (Glutamine-Hydrolysing), EC 6.3.5.5
   2 ATP + L-glutamine + H2O + Bicarbonate -> 2 ADP + Carbamoyl phosphate + L-glutamate(1-) + 2 H+ + phosphate  (cytosol)
   Genes: g.241367.CDS.1636 or g.241367.CDS.4053

2. aspartate carbamoyltransferase, EC 2.1.3.2
   L-aspartate(1-) + Carbamoyl phosphate -> N-Carbamoyl-L-aspartate + H+ + phosphate  (cytosol)
   Genes: g.241367.CDS.1957 or g.241367.CDS.1072

3. Dihydroorotase, EC 3.5.2.3
   (S)-dihydroorotate + H2O <-> N-Carbamoyl-L-aspartate + H+  (cytosol)
   Genes: g.241367.CDS.4209

4. CTP Synthase (Glutamine), EC 6.3.4.2
   ATP + L-glutamine + H2O + UTP -> ADP + CTP + L-glutamate(1-) + 2 H+ + phosphate  (cytosol)
   Genes: (g.241367.CDS.1636 or g.241367.CDS.4053) or g.241367.CDS.323

5. dihydoorotic acid dehydrogenase (quinone8)
   (S)-dihydroorotate + Ubiquinone-8 -> Orotate + Ubiquinol-8  (cytosol)
   Genes: g.241367.CDS.1076

6. Orotidine-5-phosphate pyrophosphate phosphoribosyltransferase
   Orotate + 5-Phospho-alpha-D-ribose 1-diphosphate -> Orotidine 5-phosphate + Diphosphate  (cytosol)
   Genes: g.241367.CDS.3004 or g.241367.CDS.1218

7. Orotidine-5-Phosphate Decarboxylase, EC 4.1.1.23
   H+ + Orotidine 5-phosphate -> CO2 + UMP  (cytosol)
   Genes: g.241367.CDS.3211

8. dihydroorotic acid (menaquinone-8)
   (S)-dihydroorotate + Menaquinone 8 -> Menaquinol 8 + Orotate  (cytosol)
   Genes: g.241367.CDS.1076

9. thymidine kinase GTPThymidine
   GTP + Thymidine -> dTMP + GDP + H+  (cytosol)

10. Uridine Kinase (ATP:Uridine), EC 2.7.1.213, 2.7.1.48
   ATP + Uridine -> ADP + H+ + UMP  (cytosol)
   Genes: g.241367.CDS.1094

11. cytidine kinase (dCTP:Cytidine)
   Cytidine + dCTP -> CMP + dCDP + H+  (cytosol)
   Genes: g.241367.CDS.1094

12. cytidine kinase (dUTP:Cytidine)
   Cytidine + dUTP -> CMP + dUDP + H+  (cytosol)
   Genes: g.241367.CDS.1094

13. cytidine kinase (dATP:Cytidine)
   Cytidine + dATP -> CMP + dADP + H+  (cytosol)
   Genes: g.241367.CDS.1094

14. cytidine kinase (dGTP:Cytidine)
   Cytidine + dGTP -> CMP + dGDP + H+  (cytosol)
   Genes: g.241367.CDS.1094

15. cytidine kinase (dTTP:Cytidine)
   Cytidine + dTTP -> CMP + dTDP + H+  (cytosol)
   Genes: g.241367.CDS.1094

16. uridine kinase (GTP:Uridine), EC 2.7.1.48
   GTP + Uridine -> GDP + H+ + UMP  (cytosol)
   Genes: g.241367.CDS.1094

17. Urik3, EC 2.7.1.48
   ITP(3-) + Uridine -> H+ + IDP(3-) + UMP  (cytosol)
   Genes: g.241367.CDS.1094

18. uridine kinase (UTP:Uridine)
   Uridine + UTP -> H+ + UDP + UMP  (cytosol)
   Genes: g.241367.CDS.1094

19. uridine kinase (dCTP:Uridine)
   dCTP + Uridine -> dCDP + H+ + UMP  (cytosol)
   Genes: g.241367.CDS.1094

20. uridine kinase (dUTP:Uridine)
   dUTP + Uridine -> dUDP + H+ + UMP  (cytosol)
   Genes: g.241367.CDS.1094

21. uridine kinase (dATP:Uridine)
   dATP + Uridine -> dADP + H+ + UMP  (cytosol)
   Genes: g.241367.CDS.1094

22. uridine kinase (dGTP:Uridine)
   dGTP + Uridine -> dGDP + H+ + UMP  (cytosol)
   Genes: g.241367.CDS.1094

23. uridine kinase (dTTP:Uridine)
   dTTP + Uridine -> dTDP + H+ + UMP  (cytosol)
   Genes: g.241367.CDS.1094

24. yUMP synthetase
   alpha-D-Ribose 5-phosphate + uracil <-> H2O + Pseudouridine 5-phosphate  (cytosol)
   Genes: (g.241367.CDS.655 and g.241367.CDS.1855) or (g.241367.CDS.1613 and g.241367.CDS.3251 and g.241367.CDS.2815 and g.241367.CDS.2418 and g.241367.CDS.1335 and (g.241367.CDS.2230 or g.241367.CDS.3855))

Genes: g.241367.CDS.1957, g.241367.CDS.1072, g.241367.CDS.1636, g.241367.CDS.4053, g.241367.CDS.323, g.241367.CDS.1076, g.241367.CDS.4209, g.241367.CDS.3211, g.241367.CDS.3004, g.241367.CDS.1218, g.241367.CDS.1094, g.241367.CDS.655, g.241367.CDS.1855, g.241367.CDS.1613, g.241367.CDS.3251, g.241367.CDS.2815, g.241367.CDS.2418, g.241367.CDS.1335, g.241367.CDS.2230, g.241367.CDS.3855